One subsystem of output (mishakula-group/BioEMMA_article), a genome-scale metabolic model of an organism or community that the file does not name: 11 reactions and 12 genes.

1. pyruvate:NAD+ 2-oxidoreductase (CoA-acetylating), EC 1.2.4.1
   Pyruvate + NAD + CoA => CO2 + NADH + Acetyl-CoA  (cytosol)
   Genes: GJPNBCKF_01609 or GJPNBCKF_01610 or GJPNBCKF_01611 or GJPNBCKF_03645

2. acetyl-CoA:enzyme N6-(dihydrolipoyl)lysine S-acetyltransferase, EC 2.3.1.12
   Acetyl-CoA + Dihydrolipoamide <=> CoA + S-Acetyldihydrolipoamide  (cytosol)
   Genes: GJPNBCKF_01610 or GJPNBCKF_03645

3. 2-(alpha-Hydroxyethyl)thiamine diphosphate:lipoamide, EC 1.2.4.1
   2-Hydroxyethyl-ThPP + Lipoamide <=> TPP + S-Acetyldihydrolipoamide  (cytosol)
   Genes: GJPNBCKF_01609

4. pyruvate:thiamin diphosphate acetaldehydetransferase (decarboxylating), EC 1.2.4.1
   H+ + Pyruvate + TPP => CO2 + 2-Hydroxyethyl-ThPP  (cytosol)
   Genes: (GJPNBCKF_00532 or GJPNBCKF_01575 or GJPNBCKF_02109 or GJPNBCKF_03822) and GJPNBCKF_01576 and GJPNBCKF_01609

5. glycine synthase, EC 1.4.4.2
   NAD + Glycine + Tetrahydrofolate => CO2 + NH3 + NADH + 5-10-Methylenetetrahydrofolate  (cytosol)
   Genes: GJPNBCKF_02370 or GJPNBCKF_01611 or GJPNBCKF_02372

6. Dihydrolipoamide:NAD+ oxidoreductase, EC 1.8.1.4, 1.6.4.3
   NAD + Dihydrolipoamide <=> H+ + NADH + Lipoamide  (cytosol)
   Genes: GJPNBCKF_01611

7. pyruvate:[dihydrolipoyllysine-residue acetyltransferase]-lipoyllysine 2-oxidoreductase (decarboxylating, acceptor-acetylating), EC 1.2.4.1
   H+ + Pyruvate + Lipoamide => CO2 + S-Acetyldihydrolipoamide  (cytosol)
   Genes: GJPNBCKF_01609

8. 2-oxoadipate dehydrogenase complex, EC 1.2.4.2
   H+ + NAD + CoA + 2-Oxoadipate => CO2 + NADH + Glutaryl-CoA  (cytosol)
   Genes: GJPNBCKF_03646 or GJPNBCKF_01611 or GJPNBCKF_03645

9. dihydrolipoylprotein:NAD+ oxidoreductase, EC 1.8.1.4, 1.6.4.3
   NAD + Dihydrolipolprotein <=> H+ + NADH + Lipoylprotein  (cytosol)
   Genes: GJPNBCKF_01611

10. 2-Oxoglutarate dehydrogenase complex, EC 1.2.4.2
   NAD + 2-Oxoglutarate + CoA => CO2 + NADH + Succinyl-CoA  (cytosol)
   Genes: GJPNBCKF_03646 or GJPNBCKF_01611 or GJPNBCKF_03645

11. enzyme N6-(dihydrolipoyl)lysine:NAD+ oxidoreductase, EC 1.8.1.4, 1.6.4.3
   NAD + Dihydrolipoamide-E <=> H+ + NADH + Enzyme N6-(lipoyl)lysine  (cytosol)
   Genes: GJPNBCKF_01611

Genes: GJPNBCKF_00532, GJPNBCKF_01575, GJPNBCKF_02109, GJPNBCKF_03822, GJPNBCKF_01576, GJPNBCKF_01609, GJPNBCKF_01610, GJPNBCKF_01611, GJPNBCKF_03645, GJPNBCKF_02370, GJPNBCKF_02372, GJPNBCKF_03646

Subsystem: pyruvate decarboxylation to acetyl CoA